Oxidoreduction of electron transfer metabolites in an organism or community that the file does not name
Subsystem of SRR9222422.asm1 (Gibbons-Lab/2021_microbiome_course_data), a genome-scale metabolic model of an organism or community that the file does not name. It holds 4 reactions and 6 genes.
The model file names no subsystems; reactions are grouped by the subsystem or pathway that their identifiers have in BiGG, VMH, KEGG or MetaCyc, so a group may be only a fragment of its pathway.

reaction | equation | compartment | EC | gene rule | PMID
CO2FO | Carbon monoxide + Oxidized ferredoxin + H2O -> CO2 + Reduced ferredoxin + 2 H+ | cytosol | - | k79_45_24 | -
FNRR3 | Oxidized ferredoxin + Hydrogen -> Reduced ferredoxin + 2 H+ | cytosol | - | k79_101_16 or k79_68_104 | -
NADH6: NADH dehydrogenase (ubiquinone-8 & 3.5 protons) | 4.5 H+ [cytosol] + NADH [cytosol] + Ubiquinone-8 [cytosol] -> 3.5 H+ [extracellular space] + NAD+ [cytosol] + Ubiquinol-8 [cytosol] | several | 1.6.5.3 | k79_68_104 and k79_68_105 and k79_68_113 | -
SSCOARy: Succinyl-coA reductase (NADPH) | H+ + NADPH + Succinyl-CoA <-> CoA + NADP+ + Succinic semialdehyde | cytosol | 1.2.1.76 | k79_68_34 | -

Genes: k79_45_24, k79_101_16, k79_68_104, k79_68_105, k79_68_113, k79_68_34